Path2Models BMID000000140255: Riboflavin metabolism
Organism: Acinetobacter baumannii (strain ACICU)
12 reactions and 23 genes.
The model assigns no subsystems; reactions are grouped by the KEGG pathway of their KEGG reaction, so a group may be only a fragment of its pathway. Arrows are two-way because the pipeline did not curate directions.

1. ATP:FMN adenylyltransferase (MNXR55426_i), EC 2.7.7.2
   H(+) + ATP + flavin mononucleotide ⇌ diphosphate(3-) + FAD  (intracellular)
   Genes: ACICU_00043 or MetaCyc_GI27_48_MONOMER or MetaCyc_GI27_2803_MONOMER

2. GTP 7,8-8,9-dihydrolase (diphosphate-forming) (MNXR2835_i), EC 3.5.4.25
   3 H2O + GTP ⇌ 2 H(+) + diphosphate(3-) + formate + 2,5-diamino-4-hydroxy-6-(5-phosphonatoribosylamino)pyrimidine(3-)  (intracellular)
   Genes: ACICU_03308 or ACICU_03588 or MetaCyc_GI27_3375_MONOMER

3. 2,5-Diamino-6-hydroxy-4-(5-phosphoribosylamino)-pyrimidine 2-aminohydrolase (MNXR1583_i), EC 3.5.4.26
   H(+) + H2O + 2,5-diamino-4-hydroxy-6-(5-phosphonatoribosylamino)pyrimidine(3-) ⇌ NH4(+) + 5-amino-6-(5-phospho-D-ribosylamino)uracil  (intracellular)
   Genes: ACICU_00246 or MetaCyc_GI27_257_MONOMER

4. 5-amino-6-(5-phosphoribitylamino)uracil:NADP+ 1'-oxidoreductase (MNXR745_i), EC 1.1.1.193
   H(+) + 5-amino-6-(5-phospho-D-ribosylamino)uracil + NADPH ⇌ 5-amino-6-(5-phospho-D-ribitylamino)uracil + NADP(+)  (intracellular)
   Genes: ACICU_00246 or MetaCyc_GI27_257_MONOMER

5. R07280 (MNXR4352_i), EC 3.1.3.-
   5-amino-6-(D-ribitylamino)uracil + phosphate ⇌ 5-amino-6-(5-phospho-D-ribitylamino)uracil + H2O  (intracellular)

6. FMNH2:NADP+ oxidoreductase (MNXR55424_i), EC 1.5.1.-, 1.5.1.29, 1.5.1.38, 1.5.1.39
   2 H(+) + flavin mononucleotide + NADPH ⇌ FMNH2 + NADP(+)  (intracellular)
   Genes: ACICU_03501 or MetaCyc_GI27_3575_MONOMER

7. FMNH2:NAD+ oxidoreductase (MNXR55427_i), EC 1.5.1.-, 1.5.1.29, 1.5.1.39, 1.5.1.41, 1.5.1.42
   2 H(+) + NADH(2-) + flavin mononucleotide ⇌ FMNH2 + NAD(+)  (intracellular)
   Genes: ACICU_03501 or MetaCyc_GI27_1133_MONOMER or MetaCyc_GI27_1140_MONOMER or MetaCyc_GI27_1967_MONOMER or MetaCyc_GI27_2053_MONOMER or MetaCyc_GI27_3130_MONOMER or MetaCyc_GI27_3584_MONOMER

8. D-ribulose 5-phosphate formate-lyase (L-3,4-dihydroxybutan-2-one 4-phosphate-forming) (MNXR55201_i), EC 4.1.99.12
   H(+) + 1-deoxy-L-glycero-tetrulose 4-phosphate + formate ⇌ D-ribulose 5-phosphate(2-)  (intracellular)
   Genes: ACICU_00781 or ACICU_03588 or MetaCyc_GI27_811_MONOMER or MetaCyc_GI27_3662_MONOMER

9. ATP:riboflavin 5'-phosphotransferase (MNXR55877_i), EC 2.7.1.26
   H(+) + flavin mononucleotide + ADP ⇌ riboflavin + ATP  (intracellular)
   Genes: ACICU_00043 or MetaCyc_GI27_48_MONOMER

10. 6,7-Dimethyl-8-(1-D-ribityl)lumazine:6,7-dimethyl-8-(1-D-ribityl)lumazine 2,3-butanediyltransferase (MNXR4584_i), EC 2.5.1.9
   H(+) + riboflavin + 5-amino-6-(D-ribitylamino)uracil ⇌ H(+) + 2 6,7-dimethyl-8-(1-D-ribityl)lumazine  (intracellular)
   Genes: ACICU_00248 or MetaCyc_GI27_259_MONOMER

11. 5-amino-6-(D-ribitylamino)uracil butanedionetransferase (MNXR55878_i), EC 2.5.1.78, 2.5.1.9
   H(+) + 6,7-dimethyl-8-(1-D-ribityl)lumazine + 2 H2O + phosphate ⇌ H(+) + 1-deoxy-L-glycero-tetrulose 4-phosphate + 5-amino-6-(D-ribitylamino)uracil  (intracellular)
   Genes: ACICU_03589 or MetaCyc_GI27_3663_MONOMER

12. CTP:riboflavin 5'-phosphotransferase (MNXR57281_i), EC 2.7.1.161
   H(+) + CDP + flavin mononucleotide ⇌ riboflavin + CTP(3-)  (intracellular)
   Genes: ACICU_00043

Genes: ACICU_00781, ACICU_03588, MetaCyc_GI27_811_MONOMER, MetaCyc_GI27_3662_MONOMER, ACICU_00043, MetaCyc_GI27_48_MONOMER, MetaCyc_GI27_2803_MONOMER, ACICU_03308, MetaCyc_GI27_3375_MONOMER, ACICU_00246, MetaCyc_GI27_257_MONOMER, ACICU_03589, MetaCyc_GI27_3663_MONOMER, ACICU_00248, MetaCyc_GI27_259_MONOMER, ACICU_03501, MetaCyc_GI27_3575_MONOMER, MetaCyc_GI27_1133_MONOMER, MetaCyc_GI27_1140_MONOMER, MetaCyc_GI27_1967_MONOMER, MetaCyc_GI27_2053_MONOMER, MetaCyc_GI27_3130_MONOMER, MetaCyc_GI27_3584_MONOMER